# Phenylalanine, tyrosine and tryptophan biosynthesis - Leclercia sp. W6
KEGG pathway ley00400
Organism: Leclercia sp. W6 (Prokaryotes > Bacteria > Enterobacteria > Leclercia)
Genes are placed on KEGG's reference pathway by orthology. The organism may not use every step.
Class: Metabolism > Amino acid metabolism

Shikimate pathway, phosphoenolpyruvate + erythrose-4P => chorismate (module M00022, complete in this genome):
1) Phosphoenolpyruvate + D-Erythrose 4-phosphate => 2-Dehydro-3-deoxy-D-arabino-heptonate 7-phosphate. Phosphoenolpyruvate + D-Erythrose 4-phosphate + H2O <=> 2-Dehydro-3-deoxy-D-arabino-heptonate 7-phosphate + Orthophosphate (R01826, EC 2.5.1.54). Catalysed by 3-deoxy-7-phosphoheptulonate synthase: DVA43_00140, DVA43_08140, DVA43_11195.
2) 2-Dehydro-3-deoxy-D-arabino-heptonate 7-phosphate => 3-Dehydroquinate. 2-Dehydro-3-deoxy-D-arabino-heptonate 7-phosphate <=> 3-Dehydroquinate + Orthophosphate (R03083, EC 4.2.3.4). Catalysed by 3-dehydroquinate synthase: DVA43_19815.
3) 3-Dehydroquinate <=> 3-Dehydroshikimate. 3-Dehydroquinate <=> 3-Dehydroshikimate + H2O (R03084, EC 4.2.1.10). Catalysed by 3-dehydroquinate dehydratase II: aroQ (DVA43_20415).
4) 3-Dehydroshikimate <=> Shikimate. Shikimate + NADP+ <=> 3-Dehydroshikimate + NADPH + H+ (R02413, EC 1.1.1.25). Catalysed by shikimate dehydrogenase: DVA43_20270.
5) Shikimate => Shikimate 3-phosphate. ATP + Shikimate <=> ADP + Shikimate 3-phosphate (R02412, EC 2.7.1.71). Catalysed by shikimate kinase: DVA43_12945, DVA43_19810.
6) Shikimate 3-phosphate <=> 5-O-(1-Carboxyvinyl)-3-phosphoshikimate. Phosphoenolpyruvate + Shikimate 3-phosphate <=> Orthophosphate + 5-O-(1-Carboxyvinyl)-3-phosphoshikimate (R03460, EC 2.5.1.19). Catalysed by 3-phosphoshikimate 1-carboxyvinyltransferase: aroA (DVA43_10100).
7) 5-O-(1-Carboxyvinyl)-3-phosphoshikimate => Chorismate. 5-O-(1-Carboxyvinyl)-3-phosphoshikimate <=> Chorismate + Orthophosphate (R01714, EC 4.2.3.5). Catalysed by chorismate synthase: DVA43_01490.

Tryptophan biosynthesis, chorismate => tryptophan (module M00023, complete in this genome):
1) Chorismate => Anthranilate. Chorismate + Ammonia <=> Anthranilate + Pyruvate + H2O (R00985, EC 4.1.3.27). Catalysed by anthranilate synthase component I: DVA43_04720; anthranilate synthase/phosphoribosyltransferase: DVA43_04715. Alternatively: Chorismate + L-Glutamine <=> Anthranilate + Pyruvate + L-Glutamate (R00986, EC 4.1.3.27). Catalysed by anthranilate synthase component I: DVA43_04720; anthranilate synthase/phosphoribosyltransferase: DVA43_04715.
2) Anthranilate <=> N-(5-Phospho-D-ribosyl)anthranilate. N-(5-Phospho-D-ribosyl)anthranilate + Diphosphate <=> Anthranilate + 5-Phospho-alpha-D-ribose 1-diphosphate (R01073, EC 2.4.2.18). Catalysed by anthranilate synthase/phosphoribosyltransferase: DVA43_04715.
3) N-(5-Phospho-D-ribosyl)anthranilate <=> 1-(2-Carboxyphenylamino)-1-deoxy-D-ribulose 5-phosphate (R03509, EC 5.3.1.24). Catalysed by indole-3-glycerol phosphate synthase / phosphoribosylanthranilate isomerase: DVA43_04710.
4) 1-(2-Carboxyphenylamino)-1-deoxy-D-ribulose 5-phosphate <=> Indoleglycerol phosphate. 1-(2-Carboxyphenylamino)-1-deoxy-D-ribulose 5-phosphate <=> Indoleglycerol phosphate + CO2 + H2O (R03508, EC 4.1.1.48). Catalysed by indole-3-glycerol phosphate synthase / phosphoribosylanthranilate isomerase: DVA43_04710.
5) Indoleglycerol phosphate <=> L-Tryptophan. L-Serine + Indoleglycerol phosphate <=> L-Tryptophan + D-Glyceraldehyde 3-phosphate + H2O (R02722, EC 4.2.1.20). Catalysed by tryptophan synthase alpha chain: DVA43_04700; tryptophan synthase beta chain: trpB (DVA43_04705).

Phenylalanine biosynthesis, chorismate => phenylpyruvate => phenylalanine (module M00024, complete in this genome):
1) Chorismate <=> Prephenate (R01715, EC 5.4.99.5). Catalysed by chorismate mutase / prephenate dehydratase: DVA43_00155; chorismate mutase / prephenate dehydrogenase: DVA43_00145.
2) Prephenate => Phenylpyruvate. Prephenate <=> Phenylpyruvate + H2O + CO2 (R01373, EC 4.2.1.51). Catalysed by chorismate mutase / prephenate dehydratase: DVA43_00155.
3) Phenylpyruvate <=> L-Phenylalanine. L-Phenylalanine + 2-Oxoglutarate <=> Phenylpyruvate + L-Glutamate (R00694, EC 2.6.1.1, 2.6.1.57, 2.6.1.9). Catalysed by aspartate aminotransferase: DVA43_10000; histidinol-phosphate aminotransferase: DVA43_02900; aromatic-amino-acid transaminase: DVA43_16265.

Tyrosine biosynthesis, chorismate => HPP => tyrosine (module M00025, complete in this genome):
1) Chorismate <=> Prephenate. Reaction R01715 (DVA43_00155, DVA43_00145), as in step 1 of module M00024.
2) Prephenate <=> 3-(4-Hydroxyphenyl)pyruvate. Prephenate + NAD+ <=> 3-(4-Hydroxyphenyl)pyruvate + CO2 + NADH + H+ (R01728, EC 1.3.1.12). Catalysed by chorismate mutase / prephenate dehydrogenase: DVA43_00145.
3) 3-(4-Hydroxyphenyl)pyruvate <=> L-Tyrosine. L-Tyrosine + 2-Oxoglutarate <=> 3-(4-Hydroxyphenyl)pyruvate + L-Glutamate (R00734, EC 2.6.1.1, 2.6.1.57, 2.6.1.9). Catalysed by aspartate aminotransferase: DVA43_10000; histidinol-phosphate aminotransferase: DVA43_02900; aromatic-amino-acid transaminase: DVA43_16265.

Further reactions:
- Prephenate => L-Arogenate. Oxaloacetate + L-Arogenate <=> L-Aspartate + Prephenate (R01731, EC 2.6.1.57). Catalysed by aromatic-amino-acid transaminase: DVA43_16265.
- L-Arogenate => L-Phenylalanine. L-Arogenate <=> L-Phenylalanine + H2O + CO2 (R00691, EC 4.2.1.51). Catalysed by chorismate mutase / prephenate dehydratase: DVA43_00155.
- Shikimate <=> 3-Dehydroshikimate. Shikimate + PQQ <=> 3-Dehydroshikimate + PQQH2 (R02415, EC 1.1.5.8). Catalysed by quinate dehydrogenase (quinone): DVA43_05640, DVA43_10730.
- Indoleglycerol phosphate <=> Indole. Indoleglycerol phosphate <=> Indole + D-Glyceraldehyde 3-phosphate (R02340, EC 4.2.1.20). Catalysed by tryptophan synthase alpha chain: DVA43_04700; tryptophan synthase beta chain: trpB.
- Indole => L-Tryptophan. L-Serine + Indole <=> L-Tryptophan + H2O (R00674, EC 4.2.1.20). Catalysed by tryptophan synthase alpha chain: DVA43_04700; tryptophan synthase beta chain: trpB.
- Quinate <=> 3-Dehydroquinate. Quinate + PQQ <=> PQQH2 + 3-Dehydroquinate (R01873, EC 1.1.5.8). Catalysed by quinate dehydrogenase (quinone): DVA43_05640, DVA43_10730.

Modules complete in this genome:
- Shikimate pathway, phosphoenolpyruvate + erythrose-4P => chorismate (M00022)
- Tryptophan biosynthesis, chorismate => tryptophan (M00023)
- Phenylalanine biosynthesis, chorismate => phenylpyruvate => phenylalanine (M00024)
- Tyrosine biosynthesis, chorismate => HPP => tyrosine (M00025)
